One subsystem of GCA_000011065.1 (dienerlab/2026_strain_course), a genome-scale metabolic model of an organism or community that the file does not name: 3 reactions and 1 gene.

1. rxn04674, EC 2.1.1.163
   S-Adenosyl-L-methionine + Demethylphylloquinone -> H+ + S-Adenosyl-homocysteine + Vitamin K1  (cytosol)
   Genes: AE015928_1_4326

2. S-adenosylmethione:2-demthylmenaquinole methyltransferase (menaquinone 8), EC 2.1.1.163
   S-Adenosyl-L-methionine + 2-Demethylmenaquinol 8 -> H+ + S-Adenosyl-homocysteine + Menaquinol 8  (cytosol)
   Genes: AE015928_1_4326

3. RXN-9220, EC 2.1.1.163
   S-Adenosyl-L-methionine + 2-[(2E,6E,10E,14E,18E)-3,7,11,15,19,23-hexamethyltetracosa-2,6,10,14,18,22-hexaen-1-yl]naphthalene-1,4-diol -> H+ + S-Adenosyl-homocysteine + Menaquinol6  (cytosol)
   Genes: AE015928_1_4326

Subsystem: menaquinol-4 biosynthesis I